B_fragilis_HM_710 (behzadk/ParaGEM): Glycine and Serine Metabolism
Organism: an organism or community that the file does not name
10 reactions and 9 genes.
The model file names no subsystems; reactions are grouped by the subsystem or pathway that their identifiers have in BiGG, VMH, KEGG or MetaCyc, so a group may be only a fragment of its pathway.

- NADP+ + D-Serine <-> 2-Aminomalonate semialdehyde + H+ + NADPH in the cytosol. D-serine dehydrogenase, encoded by EIY97837_1.
- NADP+ + L-Serine <-> 2-Aminomalonate semialdehyde + H+ + NADPH in the cytosol. L-serine dehydrogenase (EC 1.1.1.276), encoded by EIY97837_1.
- ATP + (R)-Glycerate -> D-Glycerate 2-phosphate + ADP + H+ in the cytosol. Glycerate kinase (EC 2.7.1.31), no gene assigned.
- 3-Phospho-D-glycerate + NAD+ -> 3-Phosphohydroxypyruvate + H+ + NADH in the cytosol. Phosphoglycerate dehydrogenase (EC 1.1.1.95), encoded by EIY96158_1.
- 3-Phosphohydroxypyruvate + L-Glutamate -> 2-Oxoglutarate + O-Phospho-L-serine in the cytosol. Phosphoserine transaminase (EC 2.6.1.52), encoded by EIY96157_1.
- H2O + O-Phospho-L-serine -> Phosphate + L-Serine in the cytosol. Phosphoserine phosphatase (L-serine) (EC 3.1.3.3), encoded by EIY96581_1.
- L-Serine + 5,6,7,8-Tetrahydrofolate <-> Glycine + H2O + 5,10-Methylenetetrahydrofolate in the cytosol. Glycine hydroxymethyltransferase, reversible (EC 2.1.2.1), encoded by EIY96418_1.
- Acetyl-CoA + Glycine <-> L-2-Amino-3-oxobutanoate + CoA in the cytosol. Glycine C-acetyltransferase (EC 2.3.1.37), encoded by EIY92670_1 or EIY96065_1 or EIY96661_1.
- L-Serine -> Ammonium + Pyruvate in the cytosol. L-serine deaminase (EC 4.3.1.19), encoded by EIY98412_1.
- D-Serine -> Ammonium + Pyruvate in the cytosol. D-serine deaminase (EC 4.3.1.18), no gene assigned.

Genes: EIY97837_1, EIY96418_1, EIY92670_1, EIY96065_1, EIY96661_1, EIY96158_1, EIY96157_1, EIY96581_1, EIY98412_1